Novobiocin biosynthesis in Tannerella forsythia (strain ATCC 43037 / JCM 10827 / FDC 338)
Subsystem of Path2Models BMID000000140859, a genome-scale metabolic model of Tannerella forsythia (strain ATCC 43037 / JCM 10827 / FDC 338). It holds 2 reactions and 3 genes.
The model assigns no subsystems; reactions are grouped by the KEGG pathway of their KEGG reaction, so a group may be only a fragment of its pathway. Arrows are two-way because the pipeline did not curate directions.

reaction | equation | compartment | EC | gene rule | PMID
MNXR32524_i: L-tyrosine:2-oxoglutarate aminotransferase | 2-oxoglutarate + L-tyrosine zwitterion ⇌ 3-(4-hydroxyphenyl)pyruvate + L-glutamate | intracellular | 2.6.1.1, 2.6.1.5, 2.6.1.57, 2.6.1.9 | BFO_RS07260 [BFO_1665] or BFO_RS12605 [BFO_3053] | -
MNXR4402_i: Prephenate:NAD+ oxidoreductase(decarboxylating) | prephenate + NAD(+) ⇌ NADH(2-) + CO(2) + 3-(4-hydroxyphenyl)pyruvate | intracellular | 1.3.1.12, 1.3.1.43, 1.3.1.52 | MetaCyc_GHRQ_1674_MONOMER | -